423212.4 (emmamglass/PATHGENN): Ubiquinone and other terpenoid-quinone biosynthesis
Organism: Legionella pneumophila 2300/99 Alcoy
24 reactions and 35 genes.
The model file names no subsystems; reactions are grouped by the subsystem or pathway that their identifiers have in BiGG, VMH, KEGG or MetaCyc, so a group may be only a fragment of its pathway.
Identifiers like mhey:H2LOC_020120 are KEGG genes, often of other species, which seem to stand in for this genome's matching genes.

1. R05614 (rxn32357_c), EC 2.1.1.64
   2-Octaprenyl-3-methyl-5-hydroxy-6-methoxy-1,4-benzoquinone + S-Adenosyl-L-methionine ⇌ Ubiquinone-8 + S-Adenosyl-homocysteine + 3 H+  (cytosol)
   Genes: mhey:H2LOC_020120 or lpn:lpg1699 or als:DJ013_00840 or sphi:TS85_01210 or cff:CFF8240_1609 or nim:W01_07410 or bme:BMEI0923

2. S-Adenosyl-L-Methionine:3-(All-Trans-Octaprenyl)Benzene-1,2-Diol 2-O-Methyltransferase (rxn03395_c), EC 2.1.1.222
   2-Octaprenyl-6-hydroxyphenol + S-Adenosyl-L-methionine ⇌ 2-Octaprenyl-6-methoxyphenol + S-Adenosyl-homocysteine + H+  (cytosol)
   Genes: mhey:H2LOC_020120 or lpn:lpg1699 or als:DJ013_00840 or sphi:TS85_01210 or cff:CFF8240_1609 or nim:W01_07410 or bme:BMEI0923

3. S-Adenosyl-L-Methionine:3-Polyprenylcatechol 1-O-Methyltransferase; (rxn33220_c), EC 2.1.1.-, 2.1.1.222
   3-Polyprenylcatechol + S-Adenosyl-L-methionine ⇌ 2-Polyprenyl-6-methoxyphenol + S-Adenosyl-homocysteine + H+  (cytosol)
   Genes: mhey:H2LOC_020120 or lpn:lpg1699 or als:DJ013_00840 or sphi:TS85_01210 or cff:CFF8240_1609 or nim:W01_07410 or bme:BMEI0923

4. R08781 (rxn15785_c), EC 2.1.1.114, 2.1.1.64
   2-Polyprenyl-3-methyl-5-hydroxy-6-methoxy-1,4-benzoquinone + S-Adenosyl-L-methionine ⇌ Q + S-Adenosyl-homocysteine  (cytosol)
   Genes: mhey:H2LOC_020120 or lpn:lpg1699 or als:DJ013_00840 or sphi:TS85_01210 or cff:CFF8240_1609 or nim:W01_07410 or bme:BMEI0923

5. R08774 (rxn15783_c), EC 2.1.1.201
   S-Adenosyl-L-methionine + 2-Polyprenyl-6-methoxy-1,4-benzoquinone ⇌ 2-Polyprenyl-3-methyl-6-methoxy-1,4-benzoquinone + S-Adenosyl-homocysteine + H+  (cytosol)
   Genes: lpf:lpl2818 or scoh:BZ166_10975 or cmed:FE773_04275 or nwa:Nwat_0856 or plh:VT85_06250 or shy:SHJG_8678

6. S-Adenosyl-L-Methione:Demethylmenaquinone Methyltransferase (rxn06831_c), EC 2.1.1.163
   2dmmq7 + S-Adenosyl-L-methionine ⇌ mql7 + S-Adenosyl-homocysteine + H+  (cytosol)
   Genes: lpf:lpl2818 or scoh:BZ166_10975 or cmed:FE773_04275 or nwa:Nwat_0856 or plh:VT85_06250 or shy:SHJG_8678

7. S-adenosyl-L-methione:demethylmenaquinol methyltransferase (rxn16584_c), EC 2.1.1.163
   Demethylmenaquinol + S-Adenosyl-L-methionine ⇌ Menaquinol + S-Adenosyl-homocysteine + H+  (cytosol)
   Genes: lpf:lpl2818 or scoh:BZ166_10975 or cmed:FE773_04275 or nwa:Nwat_0856 or plh:VT85_06250 or shy:SHJG_8678

8. Nadh:Menaquinone Oxidoreductase (rxn11156_c), EC 1.6.5.2
   NADH + H+ + mql7 ⇌ NAD + Menaquinol  (cytosol)
   Genes: esj:SJ05684_b55300 or dat:HRM2_16600 or lpc:LPC_2648

9. R08775 (rxn15784_c), EC 1.14.13.-
   NADPH + O2 + 2-Polyprenyl-3-methyl-6-methoxy-1,4-benzoquinone ⇌ 2-Polyprenyl-3-methyl-5-hydroxy-6-methoxy-1,4-benzoquinone + H2O + NADP  (cytosol)
   Genes: lpc:LPC_0029

10. R08773 (rxn15782_c), EC 1.14.13.-
   O2 + 2-Polyprenyl-6-methoxyphenol ⇌ 2-Polyprenyl-6-methoxy-1,4-benzoquinone + H2O  (cytosol)
   Genes: lpc:LPC_0100

11. rxn03397_c, EC 2.1.1.201
   2-Octaprenyl-6-methoxy-1,4-benzoquinone + S-Adenosyl-L-methionine → 2-Octaprenyl-3-methyl-6-methoxy-1,4-benzoquinone + S-Adenosyl-homocysteine + H+  (cytosol)
   Genes: lpf:lpl2818 or scoh:BZ166_10975 or cmed:FE773_04275 or nwa:Nwat_0856 or plh:VT85_06250 or shy:SHJG_8678

12. rxn04674 (rxn04674_c), EC 2.1.1.163
   Demethylphylloquinone + S-Adenosyl-L-methionine → Vitamin K1 + S-Adenosyl-homocysteine + H+  (cytosol)
   Genes: lpf:lpl2818 or scoh:BZ166_10975 or cmed:FE773_04275 or nwa:Nwat_0856 or plh:VT85_06250 or shy:SHJG_8678

13. Tyrosine Transaminase (rxn37937_c), EC 2.6.1.1, 2.6.1.5, 2.6.1.57
   L-Tyrosine + 2-Oxoglutarate ⇌ L-Glutamate + p-hydroxyphenylpyruvate  (cytosol)
   Genes: lpc:LPC_0665 or lpc:LPC_1936 or mdv:C5Q96_00430 or lpn:lpg0070 or lpc:LPC_1481

14. 4-Hydroxyphenylpyruvate-Dioxygenase-Rxn.E (rxn37995_c), EC 1.13.11.27
   O2 + p-hydroxyphenylpyruvate → Homogentisate + CO2  (cytosol)
   Genes: lpc:LPC_1747

15. 5-Enolpyruvoyl-6-Hydroxy-2-Succinylcyclohex-3-Ene-1-Carboxylate Pyruvate-Lyase [(1R,6R)-6-Hydroxy-2-Succinylcyclohexa-2,4-Diene-1-Carboxylate-Forming] (rxn25492_c), EC 4.2.99.20
   2-Succinyl-5-enolpyruvyl-6-hydroxy-3-cyclohexene-1-carboxylate → SHCHC + Pyruvate  (cytosol)
   Genes: meku:HUW50_02925 or lpil:LIP_2424 or oac:Oscil6304_1887

16. rxn03394 (rxn03394_c), EC 1.14.13.-
   2-Octaprenylphenol + NADPH + O2 + H+ → 2-Octaprenyl-6-hydroxyphenol + H2O + NADP  (cytosol)
   Genes: lpa:lpa_00123

17. 2-polyprenylphenol,NADPH:oxygen oxidoreductase (6-hydroxylating) (rxn32466_c)
   2-Polyprenylphenol + NADPH + O2 + H+ ⇌ H2O + NADP + 3-Polyprenylcatechol  (cytosol)
   Genes: lpa:lpa_00123

18. 4-Hydroxybenzoyl-CoA hydrolase (rxn00965_c), EC 3.1.2.23
   4-Hydroxybenzoyl-CoA + H2O → 4-Hydroxybenzoate + CoA + H+  (cytosol)
   Genes: psin:CAK95_08370 or pbm:CL52_13830

19. All-Trans-Octaprenyl-Diphosphate:4-Hydroxybenzoate 3-Octaprenyltransferase (rxn03893_c), EC 2.5.1.-, 2.5.1.39
   4-Hydroxybenzoate + Farnesylfarnesylgeraniol → 3-Octaprenyl-4-hydroxybenzoate + PPi + H+  (cytosol)
   Genes: lpa:lpa_02095

20. Polyisopentenylpyrolinate:4-hydroxybenzoate nonaprenyltransferase (rxn11643_c), EC 2.5.1.-, 2.5.1.39
   Polyprenyl diphosphate + 4-Hydroxybenzoate ⇌ PPi + H+ + 4-Hydroxy-3-polyprenylbenzoate  (cytosol)
   Genes: lpa:lpa_02095

21. 4-hydroxy-3-polyprenylbenzoate carboxy-lyase (rxn33766_c), EC 4.1.1.-
   CO2 + 2-Polyprenylphenol ⇌ 4-Hydroxy-3-polyprenylbenzoate + H+  (cytosol)
   Genes: lpn:lpg2883 or lpc:LPC_3239

22. RXN-2562 (rxn23800_c), EC 2.1.1.95
   delta-Tocopherol + S-Adenosyl-L-methionine → beta-Tocopherol + S-Adenosyl-homocysteine + H+  (cytosol)
   Genes: sphb:EP837_02656

23. S-adenosyl-L-methionine:gamma-tocopherol 5-O-methyltransferase (rxn27334_c), EC 2.1.1.95
   gamma-Tocopherol + S-Adenosyl-L-methionine → Vitamin E + S-Adenosyl-homocysteine + H+  (cytosol)
   Genes: sphb:EP837_02656

24. chorismate pyruvate-lyase (4-hydroxybenzoate-forming) (rxn00966_c), EC 4.1.3.40
   Chorismate → Pyruvate + 4-Hydroxybenzoate  (cytosol)
   Genes: tmc:LMI_1798

Genes: mhey:H2LOC_020120, lpn:lpg1699, als:DJ013_00840, sphi:TS85_01210, cff:CFF8240_1609, nim:W01_07410, bme:BMEI0923, lpc:LPC_0100, lpf:lpl2818, scoh:BZ166_10975, cmed:FE773_04275, nwa:Nwat_0856, plh:VT85_06250, shy:SHJG_8678, lpc:LPC_0665, lpc:LPC_1936, mdv:C5Q96_00430, lpn:lpg0070, lpc:LPC_1481, meku:HUW50_02925, lpil:LIP_2424, oac:Oscil6304_1887, esj:SJ05684_b55300, dat:HRM2_16600, lpc:LPC_2648, lpa:lpa_00123, lpc:LPC_1747, psin:CAK95_08370, pbm:CL52_13830, lpn:lpg2883, lpc:LPC_3239, lpc:LPC_0029, sphb:EP837_02656, lpa:lpa_02095, tmc:LMI_1798